One subsystem of Path2Models BMID000000142600, a genome-scale metabolic model of Bradyrhizobium oligotrophicum S58: 8 reactions and 23 genes.
The model assigns no subsystems; reactions are grouped by the KEGG pathway of their KEGG reaction, so a group may be only a fragment of its pathway. Arrows are two-way because the pipeline did not curate directions.

1. (S)-3-Hydroxybutanoyl-CoA:NAD+ oxidoreductase, EC 1.1.1.157, 1.1.1.211, 1.1.1.35
   H(+) + NADH(2-) + acetoacetyl-CoA(4-) <=> (S)-3-hydroxybutanoyl-CoA(4-) + NAD(+)  (intracellular)
   Genes: S58_RS03610 or S58_RS10435 or S58_RS32560 or S58_RS05565 or S58_RS19820 or S58_RS25890

2. (S)-3-Hydroxybutanoyl-CoA hydro-lyase, EC 4.2.1.-, 4.2.1.116, 4.2.1.17, 4.2.1.55
   H2O + crotonoyl-CoA(4-) <=> (S)-3-hydroxybutanoyl-CoA(4-)  (intracellular)
   Genes: S58_RS03610 or S58_RS10435 or S58_RS21920 or S58_RS24265

3. Acetyl-CoA:acetyl-CoA C-acetyltransferase, EC 2.3.1.16, 2.3.1.9
   CoA + acetoacetyl-CoA(4-) <=> 2 acetyl-CoA(4-)  (intracellular)
   Genes: S58_RS03605 or S58_RS07130 or S58_RS10430 or S58_RS15010 or S58_RS22005 or S58_RS24735 or S58_RS25535 or S58_RS32550 or S58_RS32805 or S58_RS34705

4. L-2-aminoadipate:2-oxoglutarate aminotransferase, EC 2.6.1.39
   2-oxoglutarate + L-2-aminoadipate <=> 2-oxoadipate(2-) + L-glutamate  (intracellular)
   Genes: S58_RS26425

5. 2-Oxoadipate:lipoamde 2-oxidoreductase(decarboxylating and acceptor-succinylating), EC 1.2.4.2
   2 H(+) + 2-oxoadipate(2-) + Enzyme N6-(lipoyl)lysine <=> CO(2) + [Dihydrolipoyllysine-residue succinyltransferase] S-glutaryldihydrolipoyllysine  (intracellular)
   Genes: S58_RS02065

6. Glutaryl-CoA:dihydrolipoamide S-succinyltransferase, EC 2.3.1.61
   dihydrolipoylprotein + glutaryl-CoA(5-) <=> CoA + [Dihydrolipoyllysine-residue succinyltransferase] S-glutaryldihydrolipoyllysine  (intracellular)
   Genes: odhB

7. Glutaryl-CoA:(acceptor) 2,3-oxidoreductase (decarboxylating), EC 1.3.8.6, 1.3.99.7
   CO(2) + crotonoyl-CoA(4-) + a reduced electron-transfer flavoprotein <=> Electron-transferring flavoprotein + glutaryl-CoA(5-)  (intracellular)
   Genes: S58_RS26415

8. D-Lysine:2-oxocarboxylate aminotransferase, EC 2.6.1.21
   a 2-oxocarboxylate + D-lysinium(1+) <=> a D-amino acid + 6-amino-2-oxohexanoic acid zwitterion  (intracellular)
   Genes: S58_RS31025

Genes: S58_RS03610, S58_RS10435, S58_RS32560, S58_RS05565, S58_RS19820, S58_RS25890, S58_RS21920, S58_RS24265, S58_RS03605, S58_RS07130, S58_RS10430, S58_RS15010, S58_RS22005, S58_RS24735, S58_RS25535, S58_RS32550, S58_RS32805, S58_RS34705, S58_RS26425, S58_RS31025, S58_RS02065, S58_RS26415, odhB

Subsystem: Lysine degradation